One subsystem of model_spneumoniaeR6 (BioSystemsUM/biomeneco), a genome-scale metabolic model of an organism or community that the file does not name: 16 reactions and 18 genes.

reaction | equation | compartment | EC | gene rule | PMID
AMP+Phosphoenolpyruvate+Orthophosphate=>ATP+Pyruvate+H2O | AMP + Phosphoenolpyruvate + Orthophosphate → H2O + Pyruvate + ATP | inlasmic | 2.7.9.2 | spr0704 | -
Pyruvate+Thiamindiphosphate=>2-(alpha-Hydroxyethyl)thiaminediphosphate+CO2 | Thiamin diphosphate + Pyruvate → 2-(alpha-Hydroxyethyl)thiamine diphosphate + CO2 | inlasmic | 1.2.4.1, 2.2.1.6, 4.1.1.1 | ilvH or ilvB | -
2-(alpha-Hydroxyethyl)thiaminediphosphate+EnzymeN6-(lipoyl)lysine=>[Dihydrolipoyllysine-residueacetyltransferase]S-acetyldihydrolipoyllysine+Thiamindiphosphate | 2-(alpha-Hydroxyethyl)thiamine diphosphate + Enzyme N6-(lipoyl)lysine → Thiamin diphosphate + [Dihydrolipoyllysine-residue acetyltransferase] S-acetyldihydrolipoyllysine | inlasmic | 1.2.4.1 | - | -
Acetyl-CoA+EnzymeN6-(dihydrolipoyl)lysine<=>CoA+[Dihydrolipoyllysine-residueacetyltransferase]S-acetyldihydrolipoyllysine | Enzyme N6-(dihydrolipoyl)lysine + Acetyl-CoA ⇌ CoA + [Dihydrolipoyllysine-residue acetyltransferase] S-acetyldihydrolipoyllysine | inlasmic | 2.3.1.12 | acoC | -
Pyruvate+Orthophosphate+Oxygen=>Acetylphosphate+Hydrogenperoxide+CO2 | Oxygen + Pyruvate + Orthophosphate → Acetyl phosphate + Hydrogen peroxide + CO2 | inlasmic | 1.2.3.3 | spxB | -
ATP+Acetate<=>ADP+Acetylphosphate | ATP + Acetate ⇌ Acetyl phosphate + ADP | inlasmic | 2.7.2.1 | ackA | -
Acetylphosphate+H2O=>Acetate+Orthophosphate | H2O + Acetyl phosphate → Orthophosphate + Acetate | inlasmic | 3.6.1.7 | acyP | -
CoA+Acetylphosphate<=>Acetyl-CoA+Orthophosphate | CoA + Acetyl phosphate ⇌ Acetyl-CoA + Orthophosphate | inlasmic | 2.3.1.8 | pta | -
Acetaldehyde+CoA+NAD+<=>Acetyl-CoA+NADH+H+ | CoA + Acetaldehyde + NAD+ ⇌ NADH + H+ + Acetyl-CoA | inlasmic | 1.2.1.10 | adhE | -
2Acetyl-CoA=>CoA+Acetoacetyl-CoA | 2 Acetyl-CoA → CoA + Acetoacetyl-CoA | inlasmic | 2.3.1.9 | - | -
ATP+Acetyl-CoA+HCO3-+H+=>ADP+Orthophosphate+Malonyl-CoA | H+ + Acetyl-CoA + ATP + HCO3- → Orthophosphate + ADP + Malonyl-CoA | inlasmic | 6.4.1.2 | accD and accA and spr0388 | -
CoA+Pyruvate=>Acetyl-CoA+Formate | CoA + Pyruvate → Formate + Acetyl-CoA | inlasmic | 2.3.1.54 | pflF or pfl | -
Pyruvate+NADH+H+=>(S)-Lactate+NAD+ | NADH + H+ + Pyruvate → (S)-Lactate + NAD+ | inlasmic | 1.1.1.27 | ldh | -
(S)-lactate+oxygen=>pyruvate+hydrogenperoxide | Oxygen + (S)-Lactate → Pyruvate + Hydrogen peroxide | inlasmic | 1.13.12.4 | lctO | -
H2O+Phosphoenolpyruvate+CO2=>Orthophosphate+Oxaloacetate | H2O + Phosphoenolpyruvate + CO2 → Oxaloacetate + Orthophosphate | inlasmic | 4.1.1.31 | ppc | -
EnzymeN6-(dihydrolipoyl)lysine+NAD+<=>EnzymeN6-(lipoyl)lysine+NADH+H+ | Enzyme N6-(dihydrolipoyl)lysine + NAD+ ⇌ NADH + H+ + Enzyme N6-(lipoyl)lysine | inlasmic | 1.8.1.4 | acoL | -

Genes: ackA, acyP, spr0704, ppc, adhE, ilvH, ilvB, acoC, pta, accD, accA, spr0388, lctO, spxB, pflF, pfl, ldh, acoL

Subsystem: Pyruvate metabolism